Bacterial secretion system - Synechococcus sp. NB0720_010
KEGG pathway syno03070
Organism: Synechococcus sp. NB0720_010 (Prokaryotes > Bacteria > Cyanobacteriota > Synechococcus)
The steps and any description are KEGG's general ones. This genome's genes are matched to them by orthology.
Only part of this genome's gene assignments is listed here.
Class: Environmental Information Processing > Membrane transport

[Genes]
secA (LY254_07940): preprotein translocase subunit SecA [K03070; EC 7.4.2.8]
secE (LY254_09310): preprotein translocase subunit SecE [K03073]
secF (LY254_01125): preprotein translocase subunit SecF [K03074]
secG (LY254_10945): preprotein translocase subunit SecG [K03075]
secY (LY254_06160): preprotein translocase subunit SecY [K03076]
ffh (LY254_11510): signal recognition particle subunit SRP54 [K03106; EC 3.6.5.4]
ftsY (LY254_07795): fused signal recognition particle receptor [K03110]
tatC (LY254_04610): sec-independent protein translocase protein TatC [K03118]
yidC (LY254_04880): YidC/Oxa1 family membrane protein insertase [K03217]
LY254_04155: peptidase domain-containing ABC transporter [K11004]
LY254_05340: peptidase domain-containing ABC transporter [K11004]
